AAA028G02_SEED_model (celawson87/reverseEcology): Reactions with no subsystem (part 2 of 2)
Organism: an organism or community that the file does not name
189 reactions and 154 genes.

87. Phosphatidylglycerol synthase (n-C18:1), EC 2.7.8.5
   CDP-1,2-dioctadec-11-enoylglycerol + Glycerol-3-phosphate <=> Phosphatidylglycerophosphate dioctadec-11-enoyl + CMP  (cytosol_0)
   Genes: AAA028G02_CDS_897 or AAA028G02_CDS_981 or AAA028G02_CDS_768

88. 6-methyl-trans-oct-2-enoyl-ACP:NAD+ oxidoreductase (A-specific), EC 1.3.1.0
   H+ + NADH + 6-methyl-trans-oct-2-enoyl-ACP => 6-methyl-octanoyl-ACP + NAD  (cytosol_0)
   Genes: AAA028G02_CDS_1014

89. 6-methyl-octanoyl-ACP:malonyl-[acyl-carrier-protein] C-acyltransferase (decarboxylating), EC 2.3.1.0
   H+ + 6-methyl-octanoyl-ACP + Malonyl-acyl-carrierprotein- => ACP + CO2 + 8-methyl-3-oxo-decanoyl-ACP  (cytosol_0)
   Genes: AAA028G02_CDS_141 and unknown gene

90. 8-methyl-3-oxo-decanoyl-ACP:NADP+ oxidoreductase, EC 1.1.1.0
   H+ + 8-methyl-3-oxo-decanoyl-ACP + NADPH <=> NADP + 8-methyl-3-hydroxy-decanoyl-ACP  (cytosol_0)
   Genes: AAA028G02_CDS_341 or AAA028G02_CDS_1015 or AAA028G02_CDS_88 or AAA028G02_CDS_440

91. succinate dehyrdogenase
   Ubiquinone-8 + FADH2 => FAD + Ubiquinol-8  (cytosol_0)
   Genes: AAA028G02_CDS_605 and AAA028G02_CDS_604

92. 1-tetradecanoyl-sn-glycerol 3-phosphate O-acyltransferase (n-C12:0), EC 2.3.1.51
   1-dodecanoyl-sn-glycerol 3-phosphate + Dodecanoyl-ACP => 1,2-didodecanoyl-sn-glycerol 3-phosphate + ACP  (cytosol_0)
   Genes: AAA028G02_CDS_855 or AAA028G02_CDS_838 or AAA028G02_CDS_779

93. CDP-diacylglycerol synthetase (n-C12:0), EC 2.7.7.41
   1,2-didodecanoyl-sn-glycerol 3-phosphate + CTP <=> PPi + CDP-1,2-didodecanoylglycerol  (cytosol_0)
   Genes: AAA028G02_CDS_734

94. Phosphatidylglycerol synthase (n-C12:0), EC 2.7.8.5
   Glycerol-3-phosphate + CDP-1,2-didodecanoylglycerol <=> Phosphatidylglycerophosphate didodecanoyl + CMP  (cytosol_0)
   Genes: AAA028G02_CDS_897 or AAA028G02_CDS_981 or AAA028G02_CDS_768

95. 10-methyl-trans-dodec-2-enoyl-ACP:NAD+ oxidoreductase (A-specific), EC 1.3.1.0
   H+ + NADH + 10-methyl-trans-dodec-2-enoyl-ACP => 10-methyl-dodecanoyl-ACP + NAD  (cytosol_0)
   Genes: AAA028G02_CDS_1014

96. 10-methyl-dodecanoyl-ACP:malonyl-[acyl-carrier-protein] C-acyltransferase (decarboxylating), EC 2.3.1.0
   10-methyl-dodecanoyl-ACP + H+ + Malonyl-acyl-carrierprotein- => ACP + CO2 + 12-methyl-3-oxo-tetra-decanoyl-ACP  (cytosol_0)
   Genes: AAA028G02_CDS_141 and unknown gene

97. 12-methyl-3-oxo-tetra-decanoyl-ACP:NADP+ oxidoreductase, EC 1.1.1.0
   H+ + 12-methyl-3-oxo-tetra-decanoyl-ACP + NADPH <=> 12-methyl-3-hydroxy-tetra-decanoyl-ACP + NADP  (cytosol_0)
   Genes: AAA028G02_CDS_341 or AAA028G02_CDS_1015 or AAA028G02_CDS_88 or AAA028G02_CDS_440

98. Glycerophosphodiester phosphodiesterase (Glycerophosphoglycerol), EC 3.1.4.46
   H2O + Glycerophosphoglycerol => Glycerol-3-phosphate + Glycerol  (cytosol_0)
   Genes: AAA028G02_CDS_599

99. Phosphatidylglycerol synthase (n-C16:0), EC 2.7.8.5
   Glycerol-3-phosphate + CDP-1,2-dihexadecanoylglycerol <=> Phosphatidylglycerophosphate dihexadecanoyl + CMP  (cytosol_0)
   Genes: AAA028G02_CDS_897 or AAA028G02_CDS_981 or AAA028G02_CDS_768

100. Phosphatidylglycerol synthase (n-C14:1), EC 2.7.8.5
   Glycerol-3-phosphate + CDP-1,2-ditetradec-7-enoylglycerol <=> Phosphatidylglycerophosphate ditetradec-7-enoyl + CMP  (cytosol_0)
   Genes: AAA028G02_CDS_897 or AAA028G02_CDS_981 or AAA028G02_CDS_768

101. Phosphatidylglycerol synthase (n-C16:1), EC 2.7.8.5
   Glycerol-3-phosphate + CDP-1,2-dihexadec-9-enoylglycerol <=> Phosphatidylglycerophosphate dihexadec-9-enoyl + CMP  (cytosol_0)
   Genes: AAA028G02_CDS_897 or AAA028G02_CDS_981 or AAA028G02_CDS_768

102. 2-Acetolactate methylmutase, EC 5.4.99.3
   ALCTT <=> 2-Oxo-3-hydroxyisovalerate  (cytosol_0)
   Genes: AAA028G02_CDS_722

103. PPTT, EC 2.5.1.33
   pendp + Isopentenyldiphosphate => all-trans-Hexaprenyl diphosphate + PPi  (cytosol_0)
   Genes: AAA028G02_CDS_239

104. trans-hexaprenyltranstransferase, EC 2.5.1.30
   all-trans-Hexaprenyl diphosphate + Isopentenyldiphosphate => all-trans-Heptaprenyl diphosphate + PPi  (cytosol_0)
   Genes: AAA028G02_CDS_239

105. rxn12008, EC 2.5.1.-
   Isopentenyldiphosphate + all-trans-Heptaprenyl diphosphate => Farnesylfarnesylgeraniol + PPi  (cytosol_0)
   Genes: AAA028G02_CDS_239

106. palmitoyl-1-acylglycerol-3-phosphate O-acyltransferase, EC 2.3.1.51
   Palmitoyl-CoA + 1-hexadecanoyl-sn-glycerol 3-phosphate => 1,2-dihexadecanoyl-sn-glycerol 3-phosphate + CoA  (cytosol_0)
   Genes: AAA028G02_CDS_855 or AAA028G02_CDS_838 or AAA028G02_CDS_779

107. CDP-diacylglycerol synthetase (n-C16:0), EC 2.7.7.41
   1,2-dihexadecanoyl-sn-glycerol 3-phosphate + CTP <=> PPi + CDP-1,2-dihexadecanoylglycerol  (cytosol_0)
   Genes: AAA028G02_CDS_734

108. isohexadecanoyl-lipoteichoic acid synthesis (n=24), linked, N-acetylglucosamine substituted, EC 2.7.8.-
   Isohexadecanoyllipoteichoic acid (n=24), linked, unsubstituted + 24 UDP-N-acetylglucosamine <=> 24 UDP + Isohexadecanoyllipoteichoic acid (n=24), linked, N-acetyl-D-glucosamine  (cytosol_0)
   Genes: AAA028G02_CDS_680

109. stearoyl-lipoteichoic acid synthesis (n=24), linked, N-acetylglucosamine substituted, EC 2.7.8.-
   Stearoyllipoteichoic acid (n=24), linked, unsubstituted + 24 UDP-N-acetylglucosamine <=> 24 UDP + Stearoyllipoteichoic acid (n=24), linked, N-acetyl-D-glucosamine  (cytosol_0)
   Genes: AAA028G02_CDS_680

110. 7-methyl-trans-oct-2-enoyl-ACP:NAD+ oxidoreductase (A-specific), EC 1.3.1.0
   7-methyl-trans-oct-2-enoyl-ACP + H+ + NADH => NAD + 7-methyl-octanoyl-ACP  (cytosol_0)
   Genes: AAA028G02_CDS_1014

111. 7-methyl-octanoyl-ACP:malonyl-[acyl-carrier-protein] C-acyltransferase (decarboxylating), EC 2.3.1.0
   H+ + Malonyl-acyl-carrierprotein- + 7-methyl-octanoyl-ACP => 9-methyl-3-oxo-decanoyl-ACP + ACP + CO2  (cytosol_0)
   Genes: AAA028G02_CDS_141 and unknown gene

112. 9-methyl-3-oxo-decanoyl-ACP:NADP+ oxidoreductase, EC 1.1.1.0
   9-methyl-3-oxo-decanoyl-ACP + H+ + NADPH <=> NADP + 9-methyl-3-hydroxy-decanoyl-ACP  (cytosol_0)
   Genes: AAA028G02_CDS_341 or AAA028G02_CDS_1015 or AAA028G02_CDS_88 or AAA028G02_CDS_440

113. 15-methyl-trans-hexa-dec-2-enoyl-ACP:NAD+ oxidoreductase (A-specific), EC 1.3.1.0
   H+ + NADH + 15-methyl-trans-hexa-dec-2-enoyl-ACP => NAD + 15-methyl-hexa-decanoyl-ACP  (cytosol_0)
   Genes: AAA028G02_CDS_1014

114. Dihydrolipoamide:NAD+ oxidoreductase, EC 1.8.1.4
   Dihydrolipoamide + NAD <=> Lipoamide + H+ + NADH  (cytosol_0)
   Genes: AAA028G02_CDS_862

115. 4-methyl-trans-hex-2-enoyl-ACP:NAD+ oxidoreductase (A-specific), EC 1.3.1.0
   H+ + 4-methyl-trans-hex-2-enoyl-ACP + NADH => NAD + 4-methyl-hexanoyl-ACP  (cytosol_0)
   Genes: AAA028G02_CDS_1014

116. 4-methyl-hexanoyl-ACP:malonyl-[acyl-carrier-protein] C-acyltransferase (decarboxylating), EC 2.3.1.0
   H+ + Malonyl-acyl-carrierprotein- + 4-methyl-hexanoyl-ACP => ACP + CO2 + 6-methyl-3-oxo-octanoyl-ACP  (cytosol_0)
   Genes: AAA028G02_CDS_141 and unknown gene

117. 6-methyl-3-oxo-octanoyl-ACP:NADP+ oxidoreductase, EC 1.1.1.0
   H+ + 6-methyl-3-oxo-octanoyl-ACP + NADPH <=> 6-methyl-3-hydroxy-octanoyl-ACP + NADP  (cytosol_0)
   Genes: AAA028G02_CDS_341 or AAA028G02_CDS_1015 or AAA028G02_CDS_88 or AAA028G02_CDS_440

118. RNA transcription
   => RNA transcription  (cytosol_0)
   Genes: unknown gene and AAA028G02_CDS_571 and AAA028G02_CDS_71 and unknown gene and AAA028G02_CDS_1206 and unknown genes and AAA028G02_CDS_805 and AAA028G02_CDS_1120 and unknown gene and AAA028G02_CDS_795 and AAA028G02_CDS_1119 and AAA028G02_CDS_748

119. 1-hexadecanoyl-sn-glycerol 3-phosphate O-acyltransferase (n-C16:0), EC 2.3.1.51
   1-hexadecanoyl-sn-glycerol 3-phosphate + Palmitoyl-ACP => ACP + 1,2-dihexadecanoyl-sn-glycerol 3-phosphate  (cytosol_0)
   Genes: AAA028G02_CDS_855 or AAA028G02_CDS_838 or AAA028G02_CDS_779

120. 12-methyl-trans-tridec-2-enoyl-ACP:NAD+ oxidoreductase (A-specific), EC 1.3.1.0
   H+ + NADH + 12-methyl-trans-tridec-2-enoyl-ACP => 12-methyl-tridecanoyl-ACP + NAD  (cytosol_0)
   Genes: AAA028G02_CDS_1014

121. 12-methyl-tridecanoyl-ACP:malonyl-[acyl-carrier-protein] C-acyltransferase (decarboxylating), EC 2.3.1.0
   H+ + 12-methyl-tridecanoyl-ACP + Malonyl-acyl-carrierprotein- => ACP + CO2 + 14-methyl-3-oxo-pentadecanoyl-ACP  (cytosol_0)
   Genes: AAA028G02_CDS_141 and unknown gene

122. 14-methyl-3-oxo-pentadecanoyl-ACP:NADP+ oxidoreductase, EC 1.1.1.0
   H+ + 14-methyl-3-oxo-pentadecanoyl-ACP + NADPH <=> NADP + 14-methyl-3-hydroxy-pentadecanoyl-ACP  (cytosol_0)
   Genes: AAA028G02_CDS_341 or AAA028G02_CDS_1015 or AAA028G02_CDS_88 or AAA028G02_CDS_440

123. citrate hydro-lyase, EC 4.2.1.3
   Citrate <=> Isocitrate  (cytosol_0)
   Genes: unknown genes and AAA028G02_CDS_822

124. 9-methyl-trans-dec-2-enoyl-ACP:NAD+ oxidoreductase (A-specific), EC 1.3.1.0
   H+ + NADH + 9-methyl-trans-dec-2-enoyl-ACP => 9-methyl-decanoyl-ACP + NAD  (cytosol_0)
   Genes: AAA028G02_CDS_1014

125. 9-methyl-decanoyl-ACP:malonyl-[acyl-carrier-protein] C-acyltransferase (decarboxylating), EC 2.3.1.0
   9-methyl-decanoyl-ACP + H+ + Malonyl-acyl-carrierprotein- => ACP + CO2 + 11-methyl-3-oxo-dodecanoyl-ACP  (cytosol_0)
   Genes: AAA028G02_CDS_141 and unknown gene

126. 11-methyl-3-oxo-dodecanoyl-ACP:NADP+ oxidoreductase, EC 1.1.1.0
   H+ + 11-methyl-3-oxo-dodecanoyl-ACP + NADPH <=> 11-methyl-3-hydroxy-dodecanoyl-ACP + NADP  (cytosol_0)
   Genes: AAA028G02_CDS_341 or AAA028G02_CDS_1015 or AAA028G02_CDS_88 or AAA028G02_CDS_440

127. L-Lactate dehydrogenase (ubiquinone), EC 1.1.2.3
   Ubiquinone-8 + L-Lactate => Ubiquinol-8 + Pyruvate  (cytosol_0)
   Genes: AAA028G02_CDS_219

128. 2-Acetolactate pyruvate-lyase (carboxylating), EC 2.2.1.6
   ALCTT + TPP <=> 2-Hydroxyethyl-ThPP + Pyruvate  (cytosol_0)
   Genes: (AAA028G02_CDS_720 or AAA028G02_CDS_27) and AAA028G02_CDS_721

129. (S)-2-Aceto-2-hydroxybutanoate pyruvate-lyase (carboxylating), EC 2.2.1.6
   2-Hydroxyethyl-ThPP + 2-Oxobutyrate <=> 2-Aceto-2-hydroxybutanoate + TPP  (cytosol_0)
   Genes: (AAA028G02_CDS_720 or AAA028G02_CDS_27) and AAA028G02_CDS_721

130. beta-glucosidase (methyl-alpha-D-glucoside), EC 3.2.1.21
   H2O + alpha-Methyl-D-glucoside <=> D-Glucose + Methanol  (cytosol_0)
   Genes: AAA028G02_CDS_180 or AAA028G02_CDS_84

131. beta-glucosidase, EC 3.2.1.21
   beta-Methylglucoside + H2O <=> D-Glucose + Methanol  (cytosol_0)
   Genes: AAA028G02_CDS_180 or AAA028G02_CDS_84

132. 4-methyl-trans-pent-2-enoyl-ACP:NAD+ oxidoreductase (A-specific), EC 1.3.1.0
   H+ + NADH + 4-methyl-trans-pent-2-enoyl-ACP => NAD + 4-methyl-pentanoyl-ACP  (cytosol_0)
   Genes: AAA028G02_CDS_1014

133. 4-methyl-pentanoyl-ACP:malonyl-[acyl-carrier-protein] C-acyltransferase (decarboxylating), EC 2.3.1.0
   H+ + Malonyl-acyl-carrierprotein- + 4-methyl-pentanoyl-ACP => 6-methyl-3-oxo-heptanoyl-ACP + ACP + CO2  (cytosol_0)
   Genes: AAA028G02_CDS_141 and unknown gene

134. 6-methyl-3-oxo-heptanoyl-ACP:NADP+ oxidoreductase, EC 1.1.1.0
   6-methyl-3-oxo-heptanoyl-ACP + H+ + NADPH <=> NADP + 6-methyl-3-hydroxy-heptanoyl-ACP  (cytosol_0)
   Genes: AAA028G02_CDS_341 or AAA028G02_CDS_1015 or AAA028G02_CDS_88 or AAA028G02_CDS_440

135. 6-methyl-trans-hept-2-enoyl-ACP:NAD+ oxidoreductase (A-specific), EC 1.3.1.0
   H+ + 6-methyl-trans-hept-2-enoyl-ACP + NADH => NAD + 6-methyl-heptanoyl-ACP  (cytosol_0)
   Genes: AAA028G02_CDS_1014

136. 6-methyl-heptanoyl-ACP:malonyl-[acyl-carrier-protein] C-acyltransferase (decarboxylating), EC 2.3.1.0
   H+ + Malonyl-acyl-carrierprotein- + 6-methyl-heptanoyl-ACP => 8-methyl-3-oxo-nonanoyl-ACP + ACP + CO2  (cytosol_0)
   Genes: AAA028G02_CDS_141 and unknown gene

137. 8-methyl-3-oxo-nonanoyl-ACP:NADP+ oxidoreductase, EC 1.1.1.0
   8-methyl-3-oxo-nonanoyl-ACP + H+ + NADPH <=> 8-methyl-3-hydroxy-nonanoyl-ACP + NADP  (cytosol_0)
   Genes: AAA028G02_CDS_341 or AAA028G02_CDS_1015 or AAA028G02_CDS_88 or AAA028G02_CDS_440

138. 8-methyl-trans-dec-2-enoyl-ACP:NAD+ oxidoreductase (A-specific), EC 1.3.1.0
   8-methyl-trans-dec-2-enoyl-ACP + H+ + NADH => 8-methyl-decanoyl-ACP + NAD  (cytosol_0)
   Genes: AAA028G02_CDS_1014

139. 8-methyl-decanoyl-ACP:malonyl-[acyl-carrier-protein] C-acyltransferase (decarboxylating), EC 2.3.1.0
   8-methyl-decanoyl-ACP + H+ + Malonyl-acyl-carrierprotein- => ACP + CO2 + 10-methyl-3-oxo-dodecanoyl-ACP  (cytosol_0)
   Genes: AAA028G02_CDS_141 and unknown gene

140. 10-methyl-3-oxo-dodecanoyl-ACP:NADP+ oxidoreductase, EC 1.1.1.0
   H+ + 10-methyl-3-oxo-dodecanoyl-ACP + NADPH <=> 10-methyl-3-hydroxy-dodecanoyl-ACP + NADP  (cytosol_0)
   Genes: AAA028G02_CDS_341 or AAA028G02_CDS_1015 or AAA028G02_CDS_88 or AAA028G02_CDS_440

141. MECDPDH
   H+ + 2-C-methyl-D-erythritol2-4-cyclodiphosphate + NADH => H2O + NAD + 1-Hydroxy-2-methyl-2-butenyl 4-diphosphate  (cytosol_0)
   Genes: AAA028G02_CDS_744

142. guanylate kinase (GMP:dATP), EC 2.7.4.8
   GMP + dATP <=> dADP + GDP  (cytosol_0)
   Genes: AAA028G02_CDS_937

143. ATP:D-fructose 6-phosphotransferase, EC 2.7.1.1
   ATP + D-Fructose <=> D-fructose-6-phosphate + ADP  (cytosol_0)
   Genes: AAA028G02_CDS_540

144. palmitoyl-lipoteichoic acid synthesis (n=24), linked, N-acetylglucosamine substituted, EC 2.7.8.-
   Palmitoyllipoteichoic acid (n=24), linked, unsubstituted + 24 UDP-N-acetylglucosamine <=> 24 UDP + Palmitoyllipoteichoic acid (n=24), linked, N-acetyl-D-glucosamine  (cytosol_0)
   Genes: AAA028G02_CDS_680

145. 1-hexadec-7-enoyl-sn-glycerol 3-phosphate O-acyltransferase (n-C16:1), EC 2.3.1.51
   Hexadecenoyl-ACP + 1-hexadec-9-enoyl-sn-glycerol 3-phosphate => ACP + 1,2-dihexadec-9-enoyl-sn-glycerol 3-phosphate  (cytosol_0)
   Genes: AAA028G02_CDS_855 or AAA028G02_CDS_838 or AAA028G02_CDS_779

146. CDP-diacylglycerol synthetase (n-C16:1), EC 2.7.7.41
   1,2-dihexadec-9-enoyl-sn-glycerol 3-phosphate + CTP <=> PPi + CDP-1,2-dihexadec-9-enoylglycerol  (cytosol_0)
   Genes: AAA028G02_CDS_734

147. adenylate kinase (Inorganic triphosphate), EC 2.7.4.3
   H+ + AMP + Triphosphate <=> PPi + ADP  (cytosol_0)
   Genes: AAA028G02_CDS_1213

148. isotetradecanoyl-lipoteichoic acid synthesis (n=24), linked, N-acetylglucosamine substituted, EC 2.7.8.-
   Isotetradecanoyllipoteichoic acid (n=24), linked, unsubstituted + 24 UDP-N-acetylglucosamine <=> 24 UDP + Isotetradecanoyllipoteichoic acid (n=24), linked, N-acetyl-D-glucosamine  (cytosol_0)
   Genes: AAA028G02_CDS_680

149. 1L-myo-Inositol-1-phosphate lyase (isomerizing), EC 5.5.1.4
   Inositol 1-phosphate <=> D-glucose-6-phosphate  (cytosol_0)
   Genes: AAA028G02_CDS_843

150. 5-methyl-trans-hex-2-enoyl-ACP:NAD+ oxidoreductase (A-specific), EC 1.3.1.0
   H+ + NADH + 5-methyl-trans-hex-2-enoyl-ACP => 5-methyl-hexanoyl-ACP + NAD  (cytosol_0)
   Genes: AAA028G02_CDS_1014

151. 5-methyl-hexanoyl-ACP:malonyl-[acyl-carrier-protein] C-acyltransferase (decarboxylating), EC 2.3.1.0
   H+ + 5-methyl-hexanoyl-ACP + Malonyl-acyl-carrierprotein- => ACP + CO2 + 7-methyl-3-oxo-octanoyl-ACP  (cytosol_0)
   Genes: AAA028G02_CDS_141 and unknown gene

152. 7-methyl-3-oxo-octanoyl-ACP:NADP+ oxidoreductase, EC 1.1.1.0
   H+ + 7-methyl-3-oxo-octanoyl-ACP + NADPH <=> NADP + 7-methyl-3-hydroxy-octanoyl-ACP  (cytosol_0)
   Genes: AAA028G02_CDS_341 or AAA028G02_CDS_1015 or AAA028G02_CDS_88 or AAA028G02_CDS_440

153. 1-octadecanoyl-sn-glycerol 3-phosphate O-acyltransferase (n-C18:0), EC 2.3.1.51
   Octadecanoyl-ACP + 1-octadecanoyl-sn-glycerol 3-phosphate => ACP + 1,2-dioctadecanoyl-sn-glycerol 3-phosphate  (cytosol_0)
   Genes: AAA028G02_CDS_855 or AAA028G02_CDS_838 or AAA028G02_CDS_779

154. isoheptadecanoyl-lipoteichoic acid synthesis (n=24), linked, N-acetylglucosamine substituted, EC 2.7.8.-
   Isoheptadecanoyllipoteichoic acid (n=24), linked, unsubstituted + 24 UDP-N-acetylglucosamine <=> Isoheptadecanoyllipoteichoic acid (n=24), linked, N-acetyl-D-glucosamine + 24 UDP  (cytosol_0)
   Genes: AAA028G02_CDS_680

155. 11-methyl-trans-dodec-2-enoyl-ACP:NAD+ oxidoreductase (A-specific), EC 1.3.1.0
   H+ + NADH + 11-methyl-trans-dodec-2-enoyl-ACP => NAD + 11-methyl-dodecanoyl-ACP  (cytosol_0)
   Genes: AAA028G02_CDS_1014

156. 11-methyl-dodecanoyl-ACP:malonyl-[acyl-carrier-protein] C-acyltransferase (decarboxylating), EC 2.3.1.0
   H+ + Malonyl-acyl-carrierprotein- + 11-methyl-dodecanoyl-ACP => 13-methyl-3-oxo-tetra-decanoyl-ACP + ACP + CO2  (cytosol_0)
   Genes: AAA028G02_CDS_141 and unknown gene

157. 13-methyl-3-oxo-tetra-decanoyl-ACP:NADP+ oxidoreductase, EC 1.1.1.0
   13-methyl-3-oxo-tetra-decanoyl-ACP + H+ + NADPH <=> NADP + 13-methyl-3-hydroxy-tetra-decanoyl-ACP  (cytosol_0)
   Genes: AAA028G02_CDS_341 or AAA028G02_CDS_1015 or AAA028G02_CDS_88 or AAA028G02_CDS_440

158. Undecaprenyl-diphospho-N-acetylmuramoyl-(N-acetylglucosamine)-, EC 6.3.1.2
   ATP + NH3 + Undecaprenyl-diphospho-N-acetylmuramoyl-(N-acetylglucosamine)-L-alanyl-D-glutamyl-L-lysyl-D-alanyl-D-alanine => H+ + Phosphate + Undecaprenyl-diphospho-N-acetylmuramoyl-(N-acetylglucosamine)-L-alanyl-D-glutaminyl-L-lysyl-D-alanyl-D-alanine + ADP  (cytosol_0)
   Genes: AAA028G02_CDS_852 or AAA028G02_CDS_385

159. 3-Hydroxy-2-methylpropanoate:NAD+ oxidoreductase, EC 1.1.1.35
   3-Hydroxyisobutyrate + NAD <=> H+ + 3-Oxo-2-methylpropanoate + NADH  (cytosol_0)
   Genes: AAA028G02_CDS_823

160. 2-Methyl-3-oxopropanoate:NAD+ oxidoreductase (CoA-propanoylating), EC 1.2.1.27
   3-Oxo-2-methylpropanoate + NAD + CoA <=> Propionyl-CoA + CO2 + NADH  (cytosol_0)
   Genes: AAA028G02_CDS_1278

161. aldehyde dehydrogenase (aminoacetaldehyde, NAD)
   H2O + NAD + Aminoacetaldehyde => 2 H+ + NADH + Glycine  (cytosol_0)
   Genes: AAA028G02_CDS_1155 or AAA028G02_CDS_1154

162. aminopeptidase
   gly-pro-L + H2O => H+ + L-Proline + Glycine  (cytosol_0)
   Genes: AAA028G02_CDS_1294 or AAA028G02_CDS_1212 or AAA028G02_CDS_863

163. aminopeptidase, EC 3.4.13.18
   H2O + Ala-Leu => L-Leucine + L-Alanine  (cytosol_0)
   Genes: AAA028G02_CDS_1294 or AAA028G02_CDS_1212 or AAA028G02_CDS_863

164. 8-methyl-trans-non-2-enoyl-ACP:NAD+ oxidoreductase (A-specific), EC 1.3.1.0
   8-methyl-trans-non-2-enoyl-ACP + H+ + NADH => 8-methyl-nonanoyl-ACP + NAD  (cytosol_0)
   Genes: AAA028G02_CDS_1014

165. 8-methyl-nonanoyl-ACP:malonyl-[acyl-carrier-protein] C-acyltransferase (decarboxylating), EC 2.3.1.0
   8-methyl-nonanoyl-ACP + H+ + Malonyl-acyl-carrierprotein- => ACP + 10-methyl-3-oxo-undecanoyl-ACP + CO2  (cytosol_0)
   Genes: AAA028G02_CDS_141 and unknown gene

166. 10-methyl-3-oxo-undecanoyl-ACP:NADP+ oxidoreductase, EC 1.1.1.0
   H+ + 10-methyl-3-oxo-undecanoyl-ACP + NADPH <=> NADP + 10-methyl-3-hydroxy-undecanoyl-ACP  (cytosol_0)
   Genes: AAA028G02_CDS_341 or AAA028G02_CDS_1015 or AAA028G02_CDS_88 or AAA028G02_CDS_440

167. 14-methyl-trans-hexa-dec-2-enoyl-ACP:NAD+ oxidoreductase (A-specific), EC 1.3.1.0
   14-methyl-trans-hexa-dec-2-enoyl-ACP + H+ + NADH => 14-methyl-hexa-decanoyl-ACP + NAD  (cytosol_0)
   Genes: AAA028G02_CDS_1014

168. 1-tetradec-7-enoyl-sn-glycerol 3-phosphate O-acyltransferase (n-C14:1), EC 2.3.1.51
   Tetradecenoyl-ACP + 1-tetradec-7-enoyl-sn-glycerol 3-phosphate => ACP + 1,2-ditetradec-7-enoyl-sn-glycerol 3-phosphate  (cytosol_0)
   Genes: AAA028G02_CDS_855 or AAA028G02_CDS_838 or AAA028G02_CDS_779

169. CDP-diacylglycerol synthetase (n-C14:1), EC 2.7.7.41
   1,2-ditetradec-7-enoyl-sn-glycerol 3-phosphate + CTP <=> PPi + CDP-1,2-ditetradec-7-enoylglycerol  (cytosol_0)
   Genes: AAA028G02_CDS_734

170. anteisopentadecanoyl-lipoteichoic acid synthesis (n=24), linked, N-acetylglucosamine substituted, EC 2.7.8.-
   Anteisopentadecanoyllipoteichoic acid (n=24), linked, unsubstituted + 24 UDP-N-acetylglucosamine <=> 24 UDP + Anteisopentadecanoyllipoteichoic acid (n=24), linked, N-acetyl-D-glucosamine  (cytosol_0)
   Genes: AAA028G02_CDS_680

171. 14-methyl-trans-pentadec-2-enoyl-ACP:NAD+ oxidoreductase (A-specific), EC 1.3.1.0
   14-methyl-trans-pentadec-2-enoyl-ACP + H+ + NADH => 14-methyl-pentadecanoyl-ACP + NAD  (cytosol_0)
   Genes: AAA028G02_CDS_1014

172. 1-tetradecanoyl-sn-glycerol 3-phosphate O-acyltransferase (n-C14:0), EC 2.3.1.51
   1-tetradecanoyl-sn-glycerol 3-phosphate + Myristoyl-ACP => 1,2-ditetradecanoyl-sn-glycerol 3-phosphate + ACP  (cytosol_0)
   Genes: AAA028G02_CDS_855 or AAA028G02_CDS_838 or AAA028G02_CDS_779

173. isopentadecanoyl-lipoteichoic acid synthesis (n=24), linked, N-acetylglucosamine substituted, EC 2.7.8.-
   Isopentadecanoyllipoteichoic acid (n=24), linked, unsubstituted + 24 UDP-N-acetylglucosamine <=> Isopentadecanoyllipoteichoic acid (n=24), linked, N-acetyl-D-glucosamine + 24 UDP  (cytosol_0)
   Genes: AAA028G02_CDS_680

174. Ferrocytochrome-c:oxygen oxidoreductase, EC 1.9.3.1
   4 H+ + 4 Cytochrome c2+ + O2 <=> 2 H2O + 4 Cytochrome c3+  (cytosol_0)
   Genes: AAA028G02_CDS_871 or AAA028G02_CDS_872 or AAA028G02_CDS_878

175. O-Succinylbenzoyl-CoA 1,4-dihydroxy-2-naphthoate-lyase, EC 4.1.3.36
   Succinylbenzoyl-CoA => 1-4-Dihydroxy-2-naphthoate + CoA  (cytosol_0)
   Genes: AAA028G02_CDS_258

176. (S)-2-methylbutanoyl-CoA:oxygen 2,3-oxidoreductase, EC 1.3.99.2
   2 2-Methylbutyryl-CoA + O2 => 2 H2O + 2 Tiglyl-CoA  (cytosol_0)
   Genes: AAA028G02_CDS_478

177. rxn04132
   H2O + 5-Hydroxyisourate => CO2 + (R)-Allantoin  (cytosol_0)
   Genes: unknown gene

178. rxn04133
   H2O + 5-Hydroxyisourate => Allantoin + CO2  (cytosol_0)
   Genes: unknown gene

179. EX H
   H+ <=> H_b  (extracellular_0)

180. fumarate reductase, EC 1.3.99.1
   Fumarate + Menaquinol 8 <=> Succinate + Menaquinone 8  (cytosol_0)
   Genes: (AAA028G02_CDS_605 and AAA028G02_CDS_604) or AAA028G02_CDS_604

181. fumarate reductase, EC 1.3.99.1
   Fumarate + 2-Demethylmenaquinol 8 <=> Succinate + 2-Demethylmenaquinone 8  (cytosol_0)
   Genes: (AAA028G02_CDS_605 and AAA028G02_CDS_604) or AAA028G02_CDS_604

182. NADH dehydrogenase (demethylmenaquinone-8 & 0 protons), EC 1.6.5.3
   H+ + NADH + 2-Demethylmenaquinone 8 => NAD + 2-Demethylmenaquinol 8  (cytosol_0)
   Genes: AAA028G02_CDS_511

183. NADH dehydrogenase (menaquinone-8 & 0 protons), EC 1.6.5.3
   H+ + NADH + Menaquinone 8 => NAD + Menaquinol 8  (cytosol_0)
   Genes: AAA028G02_CDS_511

184. L-Lactate dehydrogenase (menaquinone), EC 1.1.2.3
   L-Lactate + Menaquinone 8 => Pyruvate + Menaquinol 8  (cytosol_0)
   Genes: AAA028G02_CDS_219

185. dihydroorotic acid (menaquinone-8), EC 1.3.3.1
   S-Dihydroorotate + Menaquinone 8 => Orotate + Menaquinol 8  (cytosol_0)
   Genes: AAA028G02_CDS_934 and AAA028G02_CDS_935

186. hydrogen peroxide reductase (thioredoxin), EC 1.11.1.-
   trdrd + H2O2 => trdox + 2 H2O  (cytosol_0)
   Genes: AAA028G02_CDS_576

187. peptide-methionine:thioredoxin-disulfide S-oxidoreductase, EC 1.8.4.12
   trdox + H2O + Peptide-L-methionine <=> Peptide-L-methionine (R)-S-oxide + trdrd  (cytosol_0)
   Genes: AAA028G02_CDS_1254

188. Acetyl-CoA:carbon-dioxide ligase (ADP-forming), EC 6.4.1.2
   Carboxybiotin-carboxyl-carrier protein + Acetyl-CoA => Holo-[carboxylase] + Malonyl-CoA  (cytosol_0)
   Genes: AAA028G02_CDS_1147 and AAA028G02_CDS_1147

189. biotin-carboxyl-carrier-protein:carbon-dioxide ligase (ADP-forming), EC 6.3.4.14
   ATP + Holo-[carboxylase] + H2CO3 <=> H+ + Phosphate + Carboxybiotin-carboxyl-carrier protein + ADP  (cytosol_0)
   Genes: AAA028G02_CDS_1150 and AAA028G02_CDS_1150 and unknown genes